Threonine and Lysine Metabolism in Synechococcus elongatus PCC 7942 = FACHB-805
Subsystem of iMS837_ALA_glucose (SBGlab/GEM-Synechococcus-elongatus-PCC-7942-iMS837), a genome-scale metabolic model of Synechococcus elongatus PCC 7942 = FACHB-805. It holds 5 reactions and 6 genes.
The model file names no subsystems; reactions are grouped by the subsystem or pathway that their identifiers have in BiGG, VMH, KEGG or MetaCyc, so a group may be only a fragment of its pathway.

reaction | equation | compartment | EC | gene rule | PMID
HSK: Homoserine kinase | ATP + L-Homoserine -> ADP + O-Phospho-L-homoserine + H+ | cytosol | 2.7.1.39 | Synpcc7942_1440 | -
THRS: Threonine synthase | O-Phospho-L-homoserine + H2O -> Orthophosphate + L-Threonine | cytosol | 4.2.3.1 | Synpcc7942_2612 or Synpcc7942_1782 | -
ASPK: Aspartate kinase | L-Aspartate + ATP -> ADP + 4-Phospho-L-aspartate | cytosol | 2.7.2.4 | Synpcc7942_1001 | -
DAPE: Diaminopimelate epimerase | LL-2,6-Diaminoheptanedioate <-> meso-2,6-Diaminoheptanedioate | cytosol | 5.1.1.7 | Synpcc7942_1927 | -
DAPDC: Diaminopimelate decarboxylase | meso-2,6-Diaminoheptanedioate + H+ -> L-Lysine + CO2 | cytosol | 4.1.1.20 | Synpcc7942_0262 | -